Pyruvate metabolism in 'Nostoc azollae' 0708
Subsystem of "'Nostoc azollae' 0708" (bernardnguyen/RetSynth), a genome-scale metabolic model of 'Nostoc azollae' 0708. It holds 6 reactions and 9 genes.
The model file names no subsystems; reactions are grouped by the subsystem or pathway that their identifiers have in BiGG, VMH, KEGG or MetaCyc, so a group may be only a fragment of its pathway.

- Phosphate + Oxaloacetate + H+ <-> H2O + CO2 + Phosphoenolpyruvate in the cytosol. phosphate:oxaloacetate carboxy-lyase (adding phosphate;phosphoenolpyruvate-forming) (EC 4.1.1.31), encoded by 551115_._6_._peg_._2273 or 551115_._6_._peg_._3475.
- NADP + L-Malate -> NADPH + CO2 + Pyruvate in the cytosol. (S)-Malate:NADP+ oxidoreductase(oxaloacetate-decarboxylating) (EC 1.1.1.40), encoded by 551115_._6_._peg_._2221.
- H2O + ATP + Pyruvate -> Phosphate + AMP + Phosphoenolpyruvate + 3 H+ in the cytosol. ATP:pyruvate,water phosphotransferase (EC 2.7.9.2), encoded by 551115_._6_._peg_._2366 or 551115_._6_._peg_._299 or 551115_._6_._peg_._300.
- L-Lactate <-> Formate + Acetaldehyde in the cytosol. (S)-lactate acetaldehyde-lyase (formate-forming) (EC 4.1.2.36), encoded by 551115_._6_._peg_._3381.
- H2O + (R)-S-Lactoylglutathione -> GSH + H+ + D-Lactate in the cytosol. (R)-S-Lactoylglutathione hydrolase (EC 3.1.2.6), encoded by 551115_._6_._peg_._3816.
- (R)-S-Lactoylglutathione <-> GSH + 2-Oxopropanal in the cytosol. (R)-S-Lactoylglutathione methylglyoxal-lyase (isomerizing) (EC 4.4.1.5), encoded by 551115_._6_._peg_._1637.

Genes: 551115_._6_._peg_._2366, 551115_._6_._peg_._299, 551115_._6_._peg_._300, 551115_._6_._peg_._2273, 551115_._6_._peg_._3475, 551115_._6_._peg_._2221, 551115_._6_._peg_._3381, 551115_._6_._peg_._3816, 551115_._6_._peg_._1637